One subsystem of GCF_020709285.1 (pascalaldo/bigg_models_data), a genome-scale metabolic model of an organism or community that the file does not name: 3 reactions and 4 genes.
The model file names no subsystems; reactions are grouped by the subsystem or pathway that their identifiers have in BiGG, VMH, KEGG or MetaCyc, so a group may be only a fragment of its pathway.

1. PHHL2
   Phosphonoacetaldehyde + H2O + H+ + NAD+ => NADH + Phosphonoacetate  (cytosol)
   Genes: CLOINNGCF_020709285_06265

2. PHHL
   H2O + Phosphonoacetate <=> Acetate + 3 H+ + Phosphate  (cytosol)

3. PHNO
   H2O + NAD+ + Phosphonate <=> 3 H+ + NADH + Phosphate  (cytosol)
   Genes: CLOINNGCF_020709285_13680 or CLOINNGCF_020709285_13685 or CLOINNGCF_020709285_13695

Genes: CLOINNGCF_020709285_06265, CLOINNGCF_020709285_13680, CLOINNGCF_020709285_13685, CLOINNGCF_020709285_13695

Subsystem: Phosphonate and phosphate metabolism